lane121s003955_bin.1.s (franciscozorrilla/soil_auxo): Glutamate metabolism
Organism: an organism or community that the file does not name
3 reactions and 4 genes.
The model file names no subsystems; reactions are grouped by the subsystem or pathway that their identifiers have in BiGG, VMH, KEGG or MetaCyc, so a group may be only a fragment of its pathway.

1. Glutaminase, EC 1.4.1.13, 1.4.7.1, 3.5.1.2, 3.5.1.38, 4.3.3.6, 6.3.4.2, 6.3.5.2, 6.3.5.4, 6.3.5.5
   L-Glutamine + H2O => L-Glutamate + Ammonium  (cytosol)
   Genes: NODE_17_length_103321_cov_99_623232_30 or NODE_5_length_262356_cov_103_638728_81

2. Glutamate Decarboxylase, EC 4.1.1.15
   L-Glutamate + H+ => 4-Aminobutanoate + CO2  (cytosol)
   Genes: NODE_1_length_615203_cov_120_834644_100

3. Glutamate dehydrogenase  NAD, EC 1.4.1.2, 1.4.1.3, 1.4.1.4
   L-Glutamate + H2O + Nicotinamide adenine dinucleotide <=> 2-Oxoglutarate + H+ + Nicotinamide adenine dinucleotide - reduced + Ammonium  (cytosol)
   Genes: NODE_11_length_146734_cov_124_622391_41

Genes: NODE_1_length_615203_cov_120_834644_100, NODE_11_length_146734_cov_124_622391_41, NODE_17_length_103321_cov_99_623232_30, NODE_5_length_262356_cov_103_638728_81